One subsystem of output_orthofinder_from_LF82 (PaulineGHG/aucomana), a genome-scale metabolic model of an organism or community that the file does not name: 3 reactions and 2 genes.

1. uroporphyrinogen-III C-methyltransferase
   S-adenosyl-L-methionine + uroporphyrinogen-III => H+ + S-adenosyl-L-homocysteine + precorrin-1  (cytosol)
   Genes: (ECIAI1_3507) or (ECIAI1_3989)

2. uroporphyrinogen-III C-methyltransferase
   S-adenosyl-L-methionine + precorrin-1 => S-adenosyl-L-homocysteine + precorrin-2  (cytosol)
   Genes: ECIAI1_3989

3. Siroheme synthase
   NAD+ + precorrin-2 => 2 H+ + sirohydrochlorin + NADH  (cytosol)
   Genes: ECIAI1_3507

Genes: ECIAI1_3507, ECIAI1_3989

Subsystem: factor 430 biosynthesis